One subsystem of AGORA2 Escherichia coli 2862600, a genome-scale metabolic model of Escherichia coli 2862600, version 2.01: 6 reactions and 7 genes.

1. 4 hydroxybenzoate carboxy lyase phenol forming
   4-hydroxybenzoate + proton <-> Carbon dioxide + Phenol  (cytosol)
   Genes: EC2862600_RS24230

2. 4-Nitrophenyl phosphate phosphohydrolase, EC 3.1.3.1, 3.1.3.2, 3.1.3.41
   4-nitrophenyl phosphate(2-) + Water -> proton + hydrogenphosphate + 4-Hydroxynitrobenzene, p-Nitrophenol  (cytosol)
   Genes: (EC2862600_RS03190 or WP_001399981.1) or WP_000985541.1

3. ATP:anthranilate N-adenylyltransferase
   anthranilate + ATP <-> N-Adenylylanthranilate + Diphosphate  (cytosol)
   Genes: EC2862600_RS02040

4. 4-aminobenzoate,NADPH:oxygen oxidoreductase (1-hydroxylating, decarboxylating)
   4-Aminobenzoate + 2 proton + Nicotinamide adenine dinucleotide phosphate - reduced + O2 -> 4-Aminophenol + Carbon dioxide + Water + Nicotinamide adenine dinucleotide phosphate  (cytosol)
   Genes: EC2862600_RS25225

5. 4-aminobenzoate,NADH:oxygen oxidoreductase (1-hydroxylating, decarboxylating)
   4-Aminobenzoate + 2 proton + Nicotinamide adenine dinucleotide - reduced + O2 -> 4-Aminophenol + Carbon dioxide + Water + Nicotinamide adenine dinucleotide  (cytosol)
   Genes: EC2862600_RS25225

6. Acylamide aminohydrolase, EC 3.5.1.4
   Benzamide + Water -> benzoate + Ammonium  (cytosol)
   Genes: EC2862600_RS02445

Genes: EC2862600_RS24230, EC2862600_RS03190, WP_001399981.1, WP_000985541.1, EC2862600_RS02040, EC2862600_RS25225, EC2862600_RS02445

Subsystem: Aminobenzoate degradation